Generated by homology with MetaCyc database (JunGeng/Microbiota-D3): UMP biosynthesis II
Organism: Bacteroides fragilis YCH46
4 reactions and 5 genes.

- (S)-dihydroorotate + H2O ⇌ N-carbamoyl-L-aspartate + H+ in the system. dihydroorotase;dihydrooratase (EC 3.5.2.3), encoded by YP_099920.1.
- carbamoyl phosphate + L-aspartate ⇌ N-carbamoyl-L-aspartate + H+ + phosphate in the system. aspartate carbamoyltransferase;aspartate transcarbamylase (EC 2.1.3.2), encoded by YP_099488.1 or YP_099919.1 or YP_099920.1 or YP_101311.1.
- 2 ATP + L-glutamine + hydrogencarbonate + H2O → 2 ADP + carbamoyl phosphate + L-glutamate + 2 H+ + phosphate in the system. carbamoyl phosphate synthase;carbamoyl-phosphate synthetase;carbamoyl phosphate synthetase;glutamine-dependent carbamoyl-phosphate synthase;carbamoyl-phosphate synthase (glutamine-hydrolysing) (EC 6.3.5.5), encoded by YP_099919.1 or YP_099920.1 or YP_101311.1.
- orotidine 5'-phosphate + diphosphate ⇌ orotate + 5-phospho-alpha-D-ribose 1-diphosphate in the system. orotate phosphoribosyltransferase (EC 2.4.2.10), encoded by YP_097793.1.

Genes: YP_099920.1, YP_099488.1, YP_099919.1, YP_101311.1, YP_097793.1